AGORA2 Helicobacter pylori NQ4191: ROS detoxification
Organism: Helicobacter pylori NQ4191
3 reactions and 7 genes.
Reactions are grouped by the subsystem they have in other AGORA2 strains.

- 2 proton + 2 superoxide -> Hydrogen peroxide + O2 in the cytoplasm. Superoxide Dismutase (EC 1.15.1.1), encoded by HPNQ4191_RS03385.
- Hydrogen peroxide + Reduced thioredoxin -> 2 Water + Oxidized thioredoxin in the cytoplasm. hydrogen peroxide reductase (thioredoxin) (EC 1.11.1.7), encoded by HPNQ4191_RS04280 or HPNQ4191_RS05670.
- 2 Hydrogen peroxide -> 2 Water + O2 in the cytoplasm. Hydrogen-Peroxide:Hydrogen-Peroxide Oxidoreductase Ec:1.11.1.6, encoded by HPNQ4191_RS00225 or HPNQ4191_RS06995 or WP_000247343.1 or WP_000719551.1 or HPNQ4191_RS00225 or HPNQ4191_RS06995 or WP_000247343.1 or WP_000719551.1.

Genes: HPNQ4191_RS03385, HPNQ4191_RS04280, HPNQ4191_RS05670, HPNQ4191_RS00225, HPNQ4191_RS06995, WP_000247343.1, WP_000719551.1